Fructose and mannose metabolism in Pseudomonas aeruginosa E2
Subsystem of AGORA2 Pseudomonas aeruginosa E2, a genome-scale metabolic model of Pseudomonas aeruginosa E2, version 2.01. It holds 20 reactions and 35 genes.
Reactions are grouped by the subsystem they have in other AGORA2 strains.

1. ATP:erythritol 4-phosphotransferase
   ATP + Erythritol <=> ADP + D-Erythritol 4-phosphate  (cytoplasm)
   Genes: WP_003145093.1 or P998_RS10135 or WP_003143284.1 or P998_RS10120 or WP_003092168.1

2. D-Fructose 1-Phosphate D-Glyceraldehyde-3-Phosphate-Lyase, EC 4.1.2.13
   D-Fructose 1-phosphate <=> Dihydroxyacetone phosphate + D-Glyceraldehyde  (cytoplasm)
   Genes: P998_RS29005

3. Rhamnulose-1-phosphate aldolase, EC 4.1.2.19
   L-Rhamnulose 1-phosphate <=> Dihydroxyacetone phosphate + (S)-lactaldehyde  (cytoplasm)
   Genes: P998_RS09965

4. Triokinase, EC 2.7.1.28
   ATP + D-Glyceraldehyde => ADP + Glyceraldehyde 3-phosphate + H+  (cytoplasm)
   Genes: P998_RS23025

5. Fructose-2, 6-Bisphosphate 2-Phosphatase, EC 3.1.3.46
   beta-D-fructofuranose 2,6-bisphosphate(4-) + H2O => D-Fructose 6-phosphate + phosphate  (cytoplasm)
   Genes: WP_003106611.1

6. ADP:D-fructose-6-phosphate 1-phosphotransferase
   ADP + D-Fructose 6-phosphate <=> AMP + D-Fructose 1,6-bisphosphate + H+  (cytoplasm)
   Genes: P998_RS18585 or WP_003144433.1

7. D-Fructose-6-phosphate D-erythrose-4-phosphate-lyase, EC 4.1.2.22
   D-Fructose 6-phosphate + phosphate => Acetyl phosphate + D-Erythrose 4-phosphate + H2O  (cytoplasm)
   Genes: P998_RS09965

8. mannitol-1-phosphate 5-dehydrogenase, EC 1.1.1.17
   D-Mannitol 1-phosphate + NAD+ <=> D-Fructose 6-phosphate + H+ + NADH  (cytoplasm)

9. Mannose-6-Phosphate Isomerase, EC 5.3.1.8
   D-Mannose 6-phosphate <=> D-Fructose 6-phosphate  (cytoplasm)
   Genes: P998_RS17025 or P998_RS15725 or P998_RS10285 or P998_RS34445

10. Fucokinase, EC 2.7.1.52
   ATP + L-fucose => ADP + L-Fucose 1-phosphate + H+  (cytoplasm)
   Genes: WP_003143313.1 or P998_RS10235

11. mannose-1-phosphate guanylyltransferase, EC 2.7.7.13
   GTP + H+ + D-Mannose 1-phosphate => GDP-alpha-D-mannose(2-) + Diphosphate  (cytoplasm)
   Genes: WP_003117959.1 or WP_003117959.1

12. GDP-D-mannose:NAD+ 6-oxidoreductase, EC 1.1.1.132
   GDP-alpha-D-mannose(2-) + H2O + 2 NAD+ <=> GDP-D-mannuronate + 3 H+ + 2 NADH  (cytoplasm)
   Genes: P998_RS10340 or WP_003110461.1 or P998_RS10340 or WP_003110461.1

13. GDP-D-Mannose Dehydratase, EC 4.2.1.47
   GDP-alpha-D-mannose(2-) => GDP-4-dehydro-6-deoxy-alpha-D-mannose(2-) + H2O  (cytoplasm)
   Genes: P998_RS34455 or WP_003096890.1 or P998_RS34450

14. Mannose-1-Phosphate Guanylyltransferase (GDP), EC 2.7.7.22
   GDP + H+ + D-Mannose 1-phosphate => GDP-alpha-D-mannose(2-) + phosphate  (cytoplasm)
   Genes: P998_RS17025 or P998_RS34445 or P998_RS10285 or P998_RS10285 or P998_RS34445 or P998_RS17025

15. D-mannitol dehydrogenase, EC 1.1.1.67, 1.1.1.11
   D-Mannitol + NAD+ <=> D-Fructose + H+ + NADH  (cytoplasm)
   Genes: P998_RS16480

16. Hexokinase (D-Fructose:ATP), EC 2.7.1.1, 2.7.1.4
   ATP + D-Fructose => ADP + D-Fructose 6-phosphate + H+  (cytoplasm)
   Genes: WP_003144048.1 or P998_RS16470

17. xylose isomerase, EC 5.3.1.5
   D-glucose <=> D-Fructose  (cytoplasm)
   Genes: WP_003100194.1 or P998_RS25225

18. mannitol:NAD+ 1-oxidoreductase
   D-Mannitol + NAD+ <=> H+ + D-Mannose + NADH  (cytoplasm)
   Genes: WP_003105368.1

19. Phosphomannomutase, EC 5.4.2.8
   D-Mannose 1-phosphate <=> D-Mannose 6-phosphate  (cytoplasm)
   Genes: P998_RS0105985 or P998_RS28265

20. salicylaldehyde:NAD+ oxidoreductase
   H2O + NAD+ + Salicylaldehyde <=> 2 H+ + NADH + Salicylic acid, o-Hydroxybenzoic acid  (cytoplasm)
   Genes: P998_RS12360 or P998_RS11415 or WP_003111187.1 or WP_003102868.1

Genes: P998_RS18585, WP_003144433.1, P998_RS10340, WP_003110461.1, WP_003145093.1, P998_RS10135, WP_003143284.1, P998_RS10120, WP_003092168.1, P998_RS09965, P998_RS29005, WP_003106611.1, WP_003143313.1, P998_RS10235, P998_RS34455, WP_003096890.1, P998_RS34450, WP_003144048.1, P998_RS16470, WP_003117959.1, P998_RS17025, P998_RS34445, P998_RS10285, P998_RS15725, P998_RS16480, WP_003105368.1, P998_RS0105985, P998_RS28265, P998_RS12360, P998_RS11415, WP_003111187.1, WP_003102868.1, P998_RS23025, WP_003100194.1, P998_RS25225